One subsystem of 446.995 (emmamglass/PATHGENN), a genome-scale metabolic model of Legionella pneumophila: 23 reactions and 35 genes.
The model file names no subsystems; reactions are grouped by the subsystem or pathway that their identifiers have in BiGG, VMH, KEGG or MetaCyc, so a group may be only a fragment of its pathway.
Gene identifiers with a prefix, such as dex:HWD60_13890, appear to be sequence matches in KEGG and can belong to other species.

1. 2,3-Dehydroadipyl-Coa Hydratase, EC 4.2.1.17
   (3S)-3-Hydroxyadipyl-CoA ⇌ 5-Carboxy-2-pentenoyl-CoA + H2O  (cytosol)
   Genes: dex:HWD60_13890 or lpf:lpl1429 or lpm:LP6_0860

2. 3-oxo-5,6-dehydrosuberyl-CoA thiolase, EC 2.3.1.16
   (5Z)-7-carboxy-3-oxohept-5-enoyl-CoA + CoA ⇌ Acetyl-CoA + 5-Carboxy-2-pentenoyl-CoA  (cytosol)
   Genes: nfa:NFA_41970

3. Succinyl-CoA:acetyl-CoA C-acyltransferase, EC 2.3.1.-, 2.3.1.16, 2.3.1.174
   Acetyl-CoA + Succinyl-CoA ⇌ 3-Oxoadipyl-CoA + CoA  (cytosol)
   Genes: lpn:lpg1353

4. 3-Hydroxyadipyl-Coa Dehydrogenase, EC 1.1.1.157, 1.1.1.35
   NAD + (3S)-3-Hydroxyadipyl-CoA ⇌ NADH + H+ + 3-Oxoadipyl-CoA  (cytosol)
   Genes: lpf:lpl1429 or lpf:lpl1912

5. Aminephen-Rxn.P, EC 1.4.3.21, 1.4.3.4, 1.4.3.6
   Phenethylamine + H2O + O2 → alpha-Tolualdehyde + NH3 + H2O2  (cytosol)
   Genes: lpe:lp12_2898

6. 3-(3-Hydroxyphenyl)Propanoate,Nadh:Oxygen Oxidoreductase (2-Hydroxylating), EC 1.14.13.127
   Dihydro-3-coumaric acid + NADH + O2 + H+ → 2,3-Dihydroxyphenylpropanoate + H2O + NAD  (cytosol)
   Genes: bba:Bd1456

7. (2E)-3-(3-Hydroxyphenyl)Prop-2-Enoate,Nadh:Oxygen Oxidoreductase (2-Hydroxylating), EC 1.14.13.127
   3-Coumaric acid + NADH + O2 + H+ → 2,3-dihydroxicinnamic acid + H2O + NAD  (cytosol)
   Genes: bba:Bd1456

8. Phenylpropanoate:NAD+ delta2-oxidoreductase, EC 1.3.1.31
   (E)-Cinnamate + NADH + H+ ⇌ Phenylpropanoate + NAD  (cytosol)
   Genes: cck:Ccar_03860

9. 3-phenylpropanoate,NADH:oxygen oxidoreductase (2,3-hydroxylating), EC 1.14.12.19
   NADH + O2 + H+ + Phenylpropanoate → cis-3-(3-carboxyethyl)-3,5-cyclohexadiene-1,2-diol + NAD  (cytosol)
   Genes: sauo:BV401_13670 or mhd:Marky_1898

10. trans-Cinnamate,NADH:oxygen oxidoreductase (2,3-hydroxylating), EC 1.14.12.19
   NADH + O2 + H+ + (E)-Cinnamate → cis-3-(3-Carboxyethenyl)-3,5-cyclohexadiene-1,2-diol + NAD  (cytosol)
   Genes: sauo:BV401_13670 or mhd:Marky_1898

11. 4-Hydroxy-2-Oxopentanoate Pyruvate-Lyase (Acetaldehyde-Forming), EC 4.1.3.39
   Pyruvate + Acetaldehyde ⇌ 4-Hydroxy-2-oxovalerate  (cytosol)
   Genes: lpf:lpl2608

12. Caffeoyl-CoA O-methyltransferase, EC 2.1.1.104
   Caffeoyl-CoA + S-Adenosyl-L-methionine ⇌ Feruloyl-CoA + S-Adenosyl-homocysteine + H+  (cytosol)
   Genes: npu:Npun_R3683

13. 2-(1,2-Epoxy-1,2-Dihydrophenyl)Acetyl-Coa Isomerase, EC 5.3.3.18
   2-Oxepin-2(3H)-ylideneacetyl-CoA → 2-(1,2-Epoxy-1,2-dihydrophenyl)acetyl-CoA  (cytosol)
   Genes: nfa:NFA_41970

14. 2-hydroxy-6-ketononotrienedioate hydrolase, EC 3.7.1.-, 3.7.1.14
   2-Hydroxy-6-ketononatrienedioate + H2O → Oxopent-4-enoate + H+ + Fumarate  (cytosol)
   Genes: mhor:MSHOH_2760

15. 2-Hydroxy-6-Oxonona-2,4-Diene-1,9-Dioate Succinylhydrolase, EC 3.7.1.-, 3.7.1.14
   2-Hydroxy-6-oxonona-2,4-diene-1,9-dioate + H2O → Succinate + H+ + Oxopent-4-enoate  (cytosol)
   Genes: mhor:MSHOH_2760

16. Phenylalanine Transaminase, EC 2.6.1.1, 2.6.1.5, 2.6.1.57
   L-Glutamate + Phenylpyruvate ⇌ 2-Oxoglutarate + L-Phenylalanine  (cytosol)
   Genes: lpf:lpl2454 or lpf:lpl1206 or mdv:C5Q96_00430 or hfe:HFELIS_01330 or lpf:lpl0073 or lpf:lpl1974

17. D-Phenylalanine:2-oxoglutarate aminotransferase, EC 2.6.1.21
   D-Phenylalanine + 2-Oxoglutarate ⇌ Phenylpyruvate + D-Glutamate  (cytosol)
   Genes: lpo:LPO_1523

18. Phenylpyruvate Dioxygenase, EC 1.13.11.27
   O2 + Phenylpyruvate → 2-Hydroxyphenylacetate + CO2  (cytosol)
   Genes: lpo:LPO_2357

19. L-Phenylalanine:Oxygen Oxidoreductase (Decarboxylating), EC 1.11.1.21, 1.11.1.7, 1.13.12.9
   O2 + L-Phenylalanine → H2O + CO2 + 2-Phenylacetamide  (cytosol)
   Genes: lpf:lpl2313 or lpn:lpg0194

20. 2-phenylacetamide amidohydrolase, EC 3.5.1.4
   2-Phenylacetamide + H2O + H+ ⇌ PACT + NH3  (cytosol)
   Genes: vei:Veis_0353 or lpf:lpl2277 or lagg:B0E33_10030 or lpf:lpl2764

21. Phenylacetate-Coa Ligase, EC 6.2.1.30
   ATP + CoA + PACT → Phenylacetyl-CoA + PPi + AMP + 2 H+  (cytosol)
   Genes: lpf:lpl1943 or dalk:DSCA_28400 or dov:DSCO28_35770 or dba:Dbac_1405 or eah:FA04_09495

22. Phenylacetyl-Coa:Oxygen Oxidoreductase (1,2-Epoxidizing), EC 1.14.13.149
   NADPH + O2 + H+ + Phenylacetyl-CoA → 2-(1,2-Epoxy-1,2-dihydrophenyl)acetyl-CoA + H2O + NADP  (cytosol)
   Genes: pof:GS400_12190

23. L-Phenylalanine,Tetrahydrobiopterin:Oxygen Oxidoreductase (4-Hydroxylating), EC 1.14.16.1
   Tetrahydrobiopterin + O2 + L-Phenylalanine → Dihydrobiopterin + H2O + L-Tyrosine  (cytosol)
   Genes: lpn:lpg2647

Subsystem: Phenylalanine metabolism